One subsystem of AGORA2 Bacillus thuringiensis Bt407, a genome-scale metabolic model of Bacillus thuringiensis Bt407, version 2.01: 7 reactions and 6 genes.

1. Acetyl-L,L-diaminopimelate aminotransferase, EC 2.6.1.-
   2-Oxoglutarate + N6-Acetyl-LL-2,6-diaminoheptanedioate ⇌ N Acetyl L 2 amino 6 oxopimelate + L-glutamate  (cytosol)
   Genes: BTB_RS20350
   MetaNetX MNXR36038

2. N-acetyl-L,L-diaminopimelate deacetylase irreversible
   H2O + N6-Acetyl-LL-2,6-diaminoheptanedioate → LL-2,6-Diaminoheptanedioate + Acetate  (cytosol)
   Genes: BTB_RS20205

3. diaminopimelate epimerase, EC 5.1.1.7
   LL-2,6-Diaminoheptanedioate ⇌ meso-2,6-Diaminoheptanedioate  (cytosol)
   Genes: BTB_RS25365
   MetaNetX MNXR1432

4. diaminopimelate decarboxylase, EC 4.1.1.20
   meso-2,6-Diaminoheptanedioate + H+ → CO2 + L-lysine  (cytosol)
   Genes: BTB_RS07215
   MetaNetX MNXR1430

5. Lysine 2,3-aminomutase (EC 5.4.3.2)
   L-lysine ⇌ (3S)-3,6-Diaminohexanoate  (cytosol)
   Genes: BTB_RS11485
   MetaNetX MNXR3345

6. lysine decarboxylase, EC 4.1.1.18
   H+ + L-lysine → 1,5-Diaminopentane + CO2  (cytosol)
   Genes: BTB_RS20110
   MetaNetX MNXR3346

7. L-2-Amino-6-oxopimelate conversion to 2,3,4,5-Tetrahydrodipicolinate (spontaneous)
   L-2-Amino-6-oxopimelate → H2O + H+ + 2,3,4,5-Tetrahydrodipicolinate  (cytosol)
   MetaNetX MNXR15641

Genes: BTB_RS20350, BTB_RS20205, BTB_RS07215, BTB_RS25365, BTB_RS11485, BTB_RS20110

Subsystem: Lysine metabolism